AGORA2 Acinetobacter lwoffii CIP 70 31: Butanoate metabolism
Organism: Acinetobacter lwoffii CIP 70 31
11 reactions and 21 genes.

1. acyl-CoA dehydrogenase (hexanoyl-CoA) (ACOAD2), EC 1.3.8.1
   H+ + trans-Hex-2-enoyl-CoA + NADH <-> Hexanoyl-CoA (n-C6:0CoA) + NAD+  (cytosol)
   Genes: F924_RS00565 or F924_RS08720 or F924_RS03505 or F924_RS01285

2. R R butanediol dehydrogenase (BTDD_RR), EC 1.1.1.4
   R R 2 3 Butanediol + NAD+ <-> (R)-Acetoin + H+ + NADH  (cytosol)
   Genes: F924_RS01655

3. glutaryl-CoA dehydrogenase (GLUTCOADH2), EC 1.3.8.6
   FAD + glutaryl-CoA(5-) + H+ -> crotonoyl-CoA(4-) + CO2 + FADH2  (cytosol)
   Genes: F924_RS01135

4. acyl-CoA dehydrogenase (butanoyl-CoA) (ACOAD1), EC 1.3.8.1
   crotonoyl-CoA(4-) + H+ + NADH <-> Butanoyl-CoA + NAD+  (cytosol)
   Genes: (F924_RS01285 or F924_RS03505 or F924_RS08720 or F924_RS00565) or (F924_RS01335 or F924_RS07670 or WP_004278771.1 or F924_RS01130 or F924_RS13220 or F924_RS00435)

5. acyl-CoA dehydrogenase (butanoyl-CoA) (ACOAD1fi)
   Butanoyl-CoA + FAD -> crotonoyl-CoA(4-) + FADH2  (cytosol)
   Genes: F924_RS12540

6. Hydroxymethylglutaryl-CoA lyase (HMGL), EC 4.1.3.4
   Hydroxymethylglutaryl-CoA -> Acetoacetate + Acetyl-CoA  (cytosol)
   Genes: WP_005104501.1 or F924_RS12560

7. acetoacetyl-CoA reductase reversible (PHPB2i)
   Acetoacetyl-CoA + H+ + NADPH -> (S)-3-hydroxybutanoyl-CoA(4-) + NADP+  (cytosol)
   Genes: (F924_RS14510 or F924_RS01195) or (F924_RS01195 or F924_RS14510)

8. (S)-3-Hydroxybutanoyl-coa[c] 3-epimerase (3HBCOAE), EC 5.1.2.3
   (S)-3-hydroxybutanoyl-CoA(4-) <-> (R)-3-hydroxybutanoyl-CoA(4-)  (cytosol)
   Genes: (F924_RS17405 or F924_RS11465) or (F924_RS11465 or F924_RS17405)

9. (S,S)-Butane-2,3-diol:NAD+ oxidoreductase (SBTDOX), EC 1.1.1.76
   (S,S)-2,3-Butanediol + NAD+ <-> (S)-Acetoin + H+ + NADH  (cytosol)
   Genes: F924_RS01655

10. succinate-semialdehyde dehydrogenase (NAD), reversible (SSALxr), EC 1.2.1.16, 1.2.1.24
   H2O + NAD+ + Succinic semialdehyde <-> 2 H+ + NADH + Succinate  (cytosol)
   Genes: F924_RS16415 or WP_004280287.1

11. succinate-semialdehyde dehydrogenase (NADP), reversible (SSALyr), EC 1.2.1.16
   H2O + NADP+ + Succinic semialdehyde <-> 2 H+ + NADPH + Succinate  (cytosol)
   Genes: F924_RS16415